One subsystem of KBase model GCF_000012725.1, a genome-scale metabolic model of Nitrobacter winogradskyi Nb-255: 21 reactions and 15 genes.
The model file names no subsystems; reactions are grouped by the subsystem or pathway that their identifiers have in BiGG, VMH, KEGG or MetaCyc, so a group may be only a fragment of its pathway.

1. Proline dehydrogenase, EC 1.5.99.8
   FAD + L-Proline <-> FADH2 + 1-Pyrroline-5-carboxylate  (cytosol)
   Genes: NWI_RS15905

2. L-Proline:NADP+ 5-oxidoreductase, EC 1.5.1.2
   NADP + L-Proline <-> NADPH + 2 H+ + 1-Pyrroline-5-carboxylate  (cytosol)
   Genes: NWI_RS13080

3. L-Proline:NAD+ 5-oxidoreductase, EC 1.5.1.2
   NAD + L-Proline <-> NADH + 2 H+ + 1-Pyrroline-5-carboxylate  (cytosol)
   Genes: NWI_RS13080

4. N2-Acetyl-L-ornithine:2-oxoglutarate aminotransferase, EC 2.6.1.11
   2-Oxoglutarate + N-Acetylornithine <-> L-Glutamate + 2-Acetamido-5-oxopentanoate  (cytosol)
   Genes: NWI_RS02665

5. ATP:L-glutamate 5-phosphotransferase, EC 2.7.2.11
   ATP + L-Glutamate <-> ADP + L-Glutamyl 5-phosphate  (cytosol)
   Genes: NWI_RS02305

6. L-glutamate-5-semialdehyde:NADP+ 5-oxidoreductase (phosphorylating), EC 1.2.1.41
   NADPH + H+ + L-Glutamyl 5-phosphate -> NADP + Phosphate + L-Glutamate5-semialdehyde  (cytosol)
   Genes: NWI_RS02310

7. L-glutamate 5-semialdehyde dehydratase (spontaneous)
   L-Glutamate5-semialdehyde -> H2O + H+ + 1-Pyrroline-5-carboxylate  (cytosol)

8. L-Ornithine:2-oxo-acid aminotransferase, EC 2.6.1.13
   2-Oxoglutarate + Ornithine <-> L-Glutamate + L-Glutamate5-semialdehyde  (cytosol)
   Genes: NWI_RS13090

9. Acetyl-CoA:L-glutamate N-acetyltransferase, EC 2.3.1.1
   Acetyl-CoA + L-Glutamate -> CoA + H+ + N-Acetyl-L-glutamate  (cytosol)
   Genes: NWI_RS02010

10. N2-Acetyl-L-ornithine:L-glutamate N-acetyltransferase, EC 2.3.1.35
   L-Glutamate + N-Acetylornithine <-> Ornithine + N-Acetyl-L-glutamate  (cytosol)
   Genes: NWI_RS02010

11. Carbamoyl-phosphate:L-ornithine carbamoyltransferase, EC 2.1.3.3
   Ornithine + Carbamoylphosphate -> Phosphate + H+ + Citrulline  (cytosol)
   Genes: NWI_RS02670

12. L-ornithine carboxy-lyase (putrescine-forming), EC 4.1.1.17
   Ornithine + H+ -> CO2 + Putrescine  (cytosol)

13. ATP:N-acetyl-L-glutamate 5-phosphotransferase, EC 2.7.2.8
   ATP + N-Acetyl-L-glutamate <-> ADP + n-acetylglutamyl-phosphate  (cytosol)
   Genes: NWI_RS15985

14. N-acetyl-L-glutamate-5-semialdehyde:NADP+ 5-oxidoreductase (phosphrylating), EC 1.2.1.38
   NADPH + H+ + n-acetylglutamyl-phosphate -> NADP + Phosphate + 2-Acetamido-5-oxopentanoate  (cytosol)
   Genes: NWI_RS08620

15. L-Glutamate 5-semialdehyde:NAD+ oxidoreductase, EC 1.2.1.88, 1.5.1.12
   H2O + NAD + L-Glutamate5-semialdehyde -> NADH + L-Glutamate + 2 H+  (cytosol)
   Genes: NWI_RS15905

16. 4-Guanidinobutanamide amidohydrolase, EC 3.5.1.4
   H2O + 4-Guanidinobutanamide -> NH3 + 4-Guanidinobutanoate  (cytosol)
   Genes: NWI_RS01990

17. L-Arginine amidinohydrolase, EC 3.5.3.1
   H2O + L-Arginine -> Ornithine + Urea  (cytosol)
   Genes: NWI_RS01835

18. trans-4-Hydroxy-L-proline:(acceptor) oxidoreductase, EC 1.5.-.-
   FAD + trans-4-Hydroxy-L-proline <-> FADH2 + 3-Hydroxy-L-1-pyrroline-5-carboxylate  (cytosol)
   Genes: NWI_RS15905

19. 4-Aminobutyraldehyde:NAD+ oxidoreductase, EC 1.2.1.3
   H2O + NADP + 4-Aminobutanal -> NADPH + 2 H+ + GABA  (cytosol)
   Genes: NWI_RS07520

20. 4-aminobutanal:NAD+ 1-oxidoreductase, EC 1.2.1.-, 1.2.1.19, 1.2.1.3
   H2O + NAD + 4-Aminobutanal -> NADH + 2 H+ + GABA  (cytosol)
   Genes: NWI_RS07520

21. Urea-1-carboxylate amidohydrolase, EC 3.5.1.54
   H2O + 3 H+ + Allophanate -> 2 CO2 + 2 NH3  (cytosol)
   Genes: NWI_RS07820 and NWI_RS07815

Subsystem: Arginine and proline metabolism